A KEGG organism pathway
Organism: Helicobacter pylori F30 (Prokaryotes > Bacteria > Campylobacterota > Helicobacter)
The steps and any description are KEGG's general ones. This genome's genes are matched to them by orthology.

[Reactions]
* D-Glucose 1-phosphate <=> D-Glucose 6-phosphate (R08639, EC 5.4.2.2). Catalysed by phosphomannomutase / phosphoglucomutase: algC (HPF30_0122).
* D-Glucose => D-Glucose 6-phosphate. ATP + D-Glucose <=> ADP + D-Glucose 6-phosphate (R00299, EC 2.7.1.2). Catalysed by glucokinase: glk (HPF30_0286).

Name of this pathway: Streptomycin biosynthesis - Helicobacter pylori F30
KEGG pathway hpf00521
Class: Metabolism > Biosynthesis of other secondary metabolites
